Nicotinate and nicotinamide metabolism - Chelativorans sp. BNC1
KEGG pathway mes00760
Organism: Chelativorans sp. BNC1 (Prokaryotes > Bacteria > Alphaproteobacteria > Chelativorans)
Derived from the reference map by orthology, which does not show that the pathway is active here.
Class: Metabolism > Metabolism of cofactors and vitamins

[NAD biosynthesis, aspartate => quinolinate => NAD (module M00115, complete in this genome)]
1) L-Aspartate => Iminoaspartate. L-Aspartate + Oxygen <=> Iminoaspartate + Hydrogen peroxide (R00481, EC 1.4.3.16). Catalysed by L-aspartate oxidase: Meso_2556. Alternatively: L-Aspartate + NAD+ <=> Iminoaspartate + NADH + H+ (R07410, EC 1.4.1.21). Catalysed by aspartate dehydrogenase: Meso_0824. Alternatively: L-Aspartate + NADP+ <=> Iminoaspartate + NADPH + H+ (R07407, EC 1.4.1.21). Catalysed by aspartate dehydrogenase: Meso_0824.
2) Iminoaspartate => Quinolinate. Quinolinate + 2 H2O + Orthophosphate <=> Iminoaspartate + Glycerone phosphate (R04292, EC 2.5.1.72). Catalysed by quinolinate synthase: Meso_2557.
3) Quinolinate => Nicotinate D-ribonucleotide. Nicotinate D-ribonucleotide + Diphosphate + CO2 <=> Quinolinate + 5-Phospho-alpha-D-ribose 1-diphosphate (R03348, EC 2.4.2.19). Catalysed by nicotinate-nucleotide pyrophosphorylase (carboxylating): Meso_2555.
4) Nicotinate D-ribonucleotide <=> Deamino-NAD+. ATP + Nicotinate D-ribonucleotide <=> Diphosphate + Deamino-NAD+ (R03005, EC 2.7.7.18). Catalysed by nicotinate-nucleotide adenylyltransferase: Meso_3455.
5) Deamino-NAD+ => NAD+. ATP + Deamino-NAD+ + Ammonia <=> AMP + Diphosphate + NAD+ (R00189, EC 6.3.1.5). Catalysed by NAD+ synthase: Meso_1463, Meso_2881. Alternatively: ATP + Deamino-NAD+ + L-Glutamine + H2O <=> AMP + Diphosphate + NAD+ + L-Glutamate (R00257, EC 6.3.5.1). Catalysed by NAD+ synthase (glutamine-hydrolysing): Meso_4206.

[Further reactions]
Nicotinate => 6-Hydroxynicotinate. Nicotinate + H2O + 2 Ferricytochrome <=> 6-Hydroxynicotinate + 2 Ferrocytochrome + 2 H+ (R09473, EC 1.17.2.1). Catalysed by nicotinate dehydrogenase subunit A: Meso_1906; nicotinate dehydrogenase subunit B: Meso_1907.
Succinate semialdehyde => Succinate. Succinate semialdehyde + NAD+ + H2O <=> Succinate + NADH + H+ (R00713, EC 1.2.1.16). Catalysed by succinate-semialdehyde dehydrogenase / glutarate-semialdehyde dehydrogenase: Meso_1053, Meso_1323, Meso_2652, Meso_3766, Meso_4451.
Succinate semialdehyde => Succinate. Succinate semialdehyde + NADP+ + H2O <=> Succinate + NADPH + H+ (R00714, EC 1.2.1.16, 1.2.1.79). Catalysed by succinate-semialdehyde dehydrogenase / glutarate-semialdehyde dehydrogenase: Meso_1053, Meso_1323, Meso_2652, Meso_3766, Meso_4451.
Nicotinate D-ribonucleotide <=> Nicotinate. Nicotinate D-ribonucleotide + Diphosphate + ADP + Orthophosphate <=> Nicotinate + 5-Phospho-alpha-D-ribose 1-diphosphate + ATP + H2O + H+ (R01724, EC 6.3.4.21). Catalysed by nicotinate phosphoribosyltransferase: Meso_1739.
Nicotinate D-ribonucleotide => Nicotinate D-ribonucleoside. Nicotinate D-ribonucleotide + H2O <=> Nicotinate D-ribonucleoside + Orthophosphate (R03346, EC 3.1.3.5). Catalysed by 5'/3'-nucleotidase: Meso_1802; 5'-nucleotidase / UDP-sugar diphosphatase: Meso_2725.
Nicotinate D-ribonucleoside <=> Nicotinate. Nicotinate D-ribonucleoside + Orthophosphate <=> Nicotinate + alpha-D-Ribose 1-phosphate + H+ (R02295, EC 2.4.2.1). Catalysed by purine-nucleoside phosphorylase: Meso_0150, Meso_3656.
Deamino-NAD+ => Nicotinate D-ribonucleotide. Deamino-NAD+ + H2O <=> AMP + Nicotinate D-ribonucleotide (R03004, EC 3.6.1.22, 3.6.1.9). Catalysed by NAD+ diphosphatase: Meso_3316; nucleoside triphosphate diphosphatase: Meso_1611.
Nicotinamide => Nicotinate. Nicotinamide + H2O <=> Nicotinate + Ammonia (R01268, EC 3.5.1.19). Catalysed by nicotinamidase/pyrazinamidase: Meso_3207.
NAD+ => Nicotinamide D-ribonucleotide. NAD+ + H2O <=> AMP + Nicotinamide D-ribonucleotide (R00103, EC 3.6.1.22, 3.6.1.9). Catalysed by NAD+ diphosphatase: Meso_3316; nucleoside triphosphate diphosphatase: Meso_1611.
Nicotinamide D-ribonucleotide <=> NAD+. ATP + Nicotinamide D-ribonucleotide <=> Diphosphate + NAD+ (R00137, EC 2.7.7.18). Catalysed by nicotinate-nucleotide adenylyltransferase: Meso_3455.
NAD+ => NADP+. ATP + NAD+ <=> ADP + NADP+ (R00104, EC 2.7.1.23). Catalysed by NAD+ kinase: Meso_1772.
NAD+ <=> NADP+. NADPH + NAD+ + H+ <=> NADP+ + NADH + H+ (R13176, EC 7.1.1.1). Catalysed by proton-translocating NAD(P)+ transhydrogenase subunit alpha: Meso_2805, Meso_2806; proton-translocating NAD(P)+ transhydrogenase subunit beta: Meso_2804.
Nicotinamide D-ribonucleotide => Nicotinate D-ribonucleotide. Nicotinamide D-ribonucleotide + H2O <=> Nicotinate D-ribonucleotide + Ammonia (R02322, EC 3.5.1.42). Catalysed by nicotinamide-nucleotide amidase: Meso_1622.
Nicotinamide D-ribonucleotide => Nicotinamide-beta-riboside. Nicotinamide D-ribonucleotide + H2O <=> Nicotinamide-beta-riboside + Orthophosphate (R02323, EC 3.1.3.5). Catalysed by 5'/3'-nucleotidase: Meso_1802; 5'-nucleotidase / UDP-sugar diphosphatase: Meso_2725.
Nicotinamide-beta-riboside <=> Nicotinamide. Nicotinamide-beta-riboside + Orthophosphate <=> Nicotinamide + alpha-D-Ribose 1-phosphate (R02294, EC 2.4.2.1). Catalysed by purine-nucleoside phosphorylase: Meso_0150, Meso_3656.

[Modules complete in this genome]
NAD biosynthesis, aspartate => quinolinate => NAD (M00115)
